4F10 (sirno/niche_expansion_data): Cysteine Metabolism
Organism: an organism or community that the file does not name
11 reactions and 19 genes.
The model file names no subsystems; reactions are grouped by the subsystem or pathway that their identifiers have in BiGG, VMH, KEGG or MetaCyc, so a group may be only a fragment of its pathway.

1. Alanyl aminopeptidase (cys-gly) (AMPTASECG), EC 3.4.13.18
   Cys-Gly + H2O → L-Cysteine + Glycine  (cytosol)
   Genes: SEED_fig_6666666_336700_peg_1177 or SEED_fig_6666666_336700_peg_2834 or SEED_fig_6666666_336700_peg_421

2. Cysteine synthase  Thiosulfate (AHSERL4), EC 2.5.1.47, 2.5.1.49, 4.2.99.8
   O-Acetyl-L-serine + Reduced thioredoxin + Thiosulfate ⇌ Acetate + L-Cysteine + H+ + Sulfite + Oxidized thioredoxin  (cytosol)
   Genes: SEED_fig_6666666_336700_peg_1366

3. Sulfate adenyltransferase (SADT2), EC 2.7.7.4
   ATP + GTP + H2O + Sulfate → Adenosine 5'-phosphosulfate + GDP + Phosphate + Diphosphate  (cytosol)
   Genes: SEED_fig_6666666_336700_peg_1938 or SEED_fig_6666666_336700_peg_2177 or SEED_fig_6666666_336700_peg_2504 or SEED_fig_6666666_336700_peg_952

4. Adenylyl-sulfate kinase (ADSK), EC 2.7.1.25
   Adenosine 5'-phosphosulfate + ATP → ADP + H+ + 3'-Phosphoadenylyl sulfate  (cytosol)
   Genes: SEED_fig_6666666_336700_peg_1517 or SEED_fig_6666666_336700_peg_2177

5. Phosphoadenylyl-sulfate reductase (thioredoxin) (PAPSR), EC 1.8.4.8
   3'-Phosphoadenylyl sulfate + Reduced thioredoxin → 2 H+ + Adenosine 3',5'-bisphosphate + Sulfite + Oxidized thioredoxin  (cytosol)
   Genes: SEED_fig_6666666_336700_peg_2048 or SEED_fig_6666666_336700_peg_2555 or SEED_fig_6666666_336700_peg_683 or SEED_fig_6666666_336700_peg_815

6. 3',5'-bisphosphate nucleotidase (BPNT), EC 3.1.3.7
   H2O + Adenosine 3',5'-bisphosphate → AMP + Phosphate  (cytosol)
   Genes: SEED_fig_6666666_336700_peg_2517 or SEED_fig_6666666_336700_peg_3863

7. Serine O-acetyltransferase (SERAT), EC 2.3.1.30
   Acetyl-CoA + L-Serine ⇌ O-Acetyl-L-serine + CoA  (cytosol)
   Genes: SEED_fig_6666666_336700_peg_1028

8. Cysteine synthase (CYSS), EC 2.5.1.65
   O-Acetyl-L-serine + Hydrogen sulfide → Acetate + L-Cysteine + H+  (cytosol)
   Genes: SEED_fig_6666666_336700_peg_1063 or SEED_fig_6666666_336700_peg_1366 or SEED_fig_6666666_336700_peg_2014

9. Cysteine synthase (CYSS_2), EC 2.5.1.47, 2.5.1.65
   O-Acetyl-L-serine + Hydrogen sulfide → Acetate + L-Cysteine  (cytosol)
   Genes: SEED_fig_6666666_336700_peg_1366

10. O-acetyl-L-serine sulfhydrylase (SLCYSS), EC 2.5.1.47
   O-Acetyl-L-serine + Thiosulfate → Acetate + S-Sulfo-L-cysteine  (cytosol)
   Genes: SEED_fig_6666666_336700_peg_1366 or SEED_fig_6666666_336700_peg_2064

11. S-sulfo-L-cysteine sulfite lyase (SCYSSL)
   2 Reduced glutathione + S-Sulfo-L-cysteine → L-Cysteine + Oxidized glutathione + H+ + Sulfite  (cytosol)